# Acarbose and validamycin biosynthesis - Pseudomonas sp. ML2-2023-6
KEGG pathway psmz00525
Organism: Pseudomonas sp. ML2-2023-6 (Prokaryotes > Bacteria > other Gammaproteobacteria > Pseudomonas)
Projected from a reference pathway through KEGG orthologs, so not all of it need apply to this organism.
Only part of this genome's gene assignments is listed here.
Class: Metabolism > Biosynthesis of other secondary metabolites

[Reactions]
- D-Glucose 1-phosphate => dTDP-glucose. dTTP + D-Glucose 1-phosphate <=> Diphosphate + dTDP-glucose (R02328, EC 2.7.7.24). Catalysed by glucose-1-phosphate thymidylyltransferase: rfbA (V6L79_11735).
- dTDP-glucose => dTDP-4-oxo-6-deoxy-D-glucose. dTDP-glucose <=> dTDP-4-oxo-6-deoxy-D-glucose + H2O (R06513, EC 4.2.1.46). Catalysed by dTDP-glucose 4,6-dehydratase: rfbB (V6L79_01995).
